One subsystem of AGORA2 Streptococcus mutans NN2025, a genome-scale metabolic model of Streptococcus mutans NN2025, version 2.01: 4 reactions and 4 genes.

1. Chloramphenicol Microbiota nitroreduction
   Chloramphenicol + H+ + NADPH <=> H2O + NADP+ + Nitrosochloramphenicol  (cytosol)
   Genes: 511691.3.1568.peg or 511691.3.1606.peg or 511691.3.513.peg

2. Clonazepam Microbiota nitroreduction
   Clonazepam + 3 H+ + 3 NADPH <=> 7-Aminoclonazepam + 2 H2O + 3 NADP+  (cytosol)
   Genes: 511691.3.1568.peg or 511691.3.1606.peg or 511691.3.513.peg

3. Cytidine Deaminase (Gemcitabine)
   Gemcitabine + H2O + H+ => 2,2-Difluorodeoxyuridine + Ammonium  (cytosol)
   Genes: 511691.3.909.peg

4. Nitrazepam Microbiota nitroreduction
   3 H+ + 3 NADPH + Nitrazepam, Benzalin, Neozepam <=> 7-Amino Nitrozepam + 2 H2O + 3 NADP+  (cytosol)
   Genes: 511691.3.1568.peg or 511691.3.1606.peg or 511691.3.513.peg

Subsystem: Drug metabolism